Pathway: ABC transporters - Saccharolobus solfataricus 98/2
KEGG pathway sol02010
Organism: Saccharolobus solfataricus 98/2 (Prokaryotes > Archaea > Thermoproteota > Saccharolobus)
Derived from the reference map by orthology, which does not show that the pathway is active here.
Class: Environmental Information Processing > Membrane transport

[Interactions and regulation (reference wiring, genes placed by orthology)]
  Orthophosphate is linked to the complex of Ssol_1468 [pstB] + Ssol_1471 [pstA] + Ssol_1470 [pstC] + Ssol_1469 [pstS] (relation type not given).
  Molybdate/Tungstate is linked to the complex of Ssol_1342 [wtpC] + Ssol_2002 [wtpB] + Ssol_2001 [wtpA] (relation type not given).
  Maltose/Maltodextrin is linked to Ssol_0526 [msmX]/Ssol_2134 [msmX] (relation type not given).
  Galactose oligosaccharide/Cyclomaltodextrin/Maltodextrin is linked to the complex of Ssol_0526 [msmX]/Ssol_2134 [msmX] + Ssol_2135 [ganQ] + Ssol_2136 [ganP] (relation type not given).
  Melibiose/Raffinose/Isomaltotriose is linked to Ssol_0526 [msmX]/Ssol_2134 [msmX] (relation type not given).
  Mannitol/D-Sorbitol is linked to Ssol_0526 [msmX]/Ssol_2134 [msmX] (relation type not given).
  Sucrose/Maltose/alpha,alpha-Trehalose is linked to Ssol_0526 [msmX]/Ssol_2134 [msmX] (relation type not given).
  alpha,alpha-Trehalose is linked to the complex of Ssol_1979 [treV] + Ssol_1978 [treU] + Ssol_1977 [treT] + Ssol_1976 [treS] (relation type not given).
  Cellobiose is linked to Ssol_0526 [msmX]/Ssol_2134 [msmX] (relation type not given).
  alpha-1,5-L-Arabinobiose/alpha-1,5-L-Arabinotriose/alpha-1,5-L-Arabinotetraose is linked to Ssol_0526 [msmX]/Ssol_2134 [msmX] (relation type not given).
  Chitobiose is linked to Ssol_0526 [msmX]/Ssol_2134 [msmX] (relation type not given).
  D-Glucose/L-Arabinose is linked to the complex of Ssol_0657 [glcV]/Ssol_0811 [glcV] + Ssol_0656 [glcU]/Ssol_0810 [glcU] + Ssol_0655 [glcT]/Ssol_0809 [glcT] + Ssol_0654 [glcS]/Ssol_0808 [glcS] (relation type not given).
  D-Glucose/D-Mannose is linked to Ssol_0526 [msmX]/Ssol_2134 [msmX] (relation type not given).
  Biotin is linked to Ssol_2688 [ecfT] (relation type not given).

[Genes]
  Ssol_2001: extracellular solute-binding protein family 1 [K15495]
  Ssol_2002: binding-protein-dependent transport systems inner membrane component [K15496]
  Ssol_1342: ABC transporter related protein [K15497; EC 7.3.2.5, 7.3.2.6]
  Ssol_0526: ABC transporter related protein [K10112; EC 7.5.2.-]
  Ssol_2134: ABC transporter related protein [K10112; EC 7.5.2.-]
  Ssol_2136: binding-protein-dependent transport systems inner membrane component [K15771]
  Ssol_2135: binding-protein-dependent transport systems inner membrane component [K15772]
  Ssol_1976: extracellular solute-binding protein family 1 [K17311]
  Ssol_1977: binding-protein-dependent transport systems inner membrane component [K17312]
  Ssol_1978: binding-protein-dependent transport systems inner membrane component [K17313]
  Ssol_1979: ABC transporter related protein [K17314]
  Ssol_0654: extracellular solute-binding protein family 1 [K10196]
  Ssol_0808: arabinose ABC transporter, arabinose binding protein [K10196]
  Ssol_0655: binding-protein-dependent transport systems inner membrane component [K10197]
  Ssol_0809: binding-protein-dependent transport systems inner membrane component [K10197]
  Ssol_0656: binding-protein-dependent transport systems inner membrane component [K10198]
  Ssol_0810: binding-protein-dependent transport systems inner membrane component [K10198]
  Ssol_0657: ABC transporter related protein [K10199]
  Ssol_0811: ABC transporter related protein [K10199]
  Ssol_1469: phosphate ABC transporter, periplasmic phosphate-binding protein [K02040]
  Ssol_1470: phosphate ABC transporter, inner membrane subunit PstC [K02037]
  Ssol_1471: binding-protein-dependent transport systems inner membrane component [K02038]
  Ssol_1468: ABC transporter related protein [K02036; EC 7.3.2.1]
  Ssol_2688: cobalt transport protein [K16785]
